Sulfur metabolism - Streptococcus pyogenes MGAS2096 (serotype M12)
KEGG pathway spj00920
Organism: Streptococcus pyogenes MGAS2096 (serotype M12) (Prokaryotes > Bacteria > Bacilli > Streptococcus)
The steps and any description are KEGG's general ones. This genome's genes are matched to them by orthology.
Class: Metabolism > Energy metabolism

Sulfur is an essential element for life and the metabolism of organic sulfur compounds plays an important role in the global sulfur cycle. Sulfur occurs in various oxidation states ranging from +6 in sulfate to -2 in sulfide (H2S). Sulfate reduction can occur in both an energy consuming assimilatory pathway and an energy producing dissimilatory pathway. The assimilatory pathway, which is found in a wide range of organisms, produces reduced sulfur compounds for the biosynthesis of S-containing amino acids and does not lead to direct excretion of sulfide. In the dissimilatory pathway, which is restricted to obligatory anaerobic bacterial and archaeal lineages, sulfate (or sulfur) is the terminal electron acceptor of the respiratory chain producing large quantities of inorganic sulfide. Both pathways start from the activation of sulfate by reaction with ATP to form adenylyl sulfate (APS). In the assimilatory pathway APS is converted to 3'-phosphoadenylyl sulfate (PAPS) and then reduced to sulfite, and sulfite is further reduced to sulfide by the assimilatory sulfite reductase. In the dissimilatory pathway APS is directly reduced to sulfite, and sulfite is further reduced to sulfide by the dissimilatory sulfite reductase. The capacity for oxidation of sulfur is quite widespread among bacteria and archaea, comprising phototrophs and chemolithoautotrophs. The SOX (sulfur-oxidation) system is a well-known sulfur oxidation pathway and is found in both photosynthetic and non-photosynthetic sulfur-oxidizing bacteria. Green sulfur bacteria and purple sulfur bacteria carry out anoxygenic photosynthesis with reduced sulfur compounds such as sulfide and elemental sulfur, as well as thiosulfate (in some species with the SOX system), as the electron donor for photoautotrophic growth. In some chemolithoautotrophic sulfur oxidizers (such as Thiobacillus denitrificans), it has been suggested that dissimilatory sulfur reduction enzymes operate in the reverse direction, forming a sulfur oxidation pathway from sulfite to APS and then to sulfate.

Cysteine biosynthesis, serine => cysteine (module M00021, complete in this genome):
(1) L-Serine => O-Acetyl-L-serine. L-Serine + Acetyl-CoA <=> O-Acetyl-L-serine + CoA (R00586, EC 2.3.1.30). Catalysed by serine O-acetyltransferase: cysE (MGAS2096_Spy1681).
(2) O-Acetyl-L-serine + Hydrogen sulfide => L-Cysteine. O-Acetyl-L-serine + Hydrogen sulfide <=> L-Cysteine + Acetate (R00897, EC 2.5.1.47). Catalysed by cysteine synthase: cysM (MGAS2096_Spy1350).

Further reactions:
- 3'-Phosphoadenylyl sulfate => Adenylyl sulfate. 3'-Phosphoadenylyl sulfate + H2O <=> Adenylyl sulfate + Orthophosphate (R00508, EC 3.1.3.7). Catalysed by bifunctional oligoribonuclease and PAP phosphatase NrnA: MGAS2096_Spy0608.

Compounds on the reference map, across all species:
Acetate; Succinate; 3'-Phosphoadenylyl sulfate; Adenosine 3',5'-bisphosphate; Sulfate; L-Serine; Acetaldehyde; Sulfur; Sulfite; L-Cysteine; L-Homocysteine; Adenylyl sulfate; Taurine; L-Homoserine; Hydrogen sulfide; Thiosulfate; Methanethiol; Dimethyl sulfide; O-Acetyl-L-serine; O-Succinyl-L-homoserine; Trithionate; Tetrathionate; 2-(Methylthio)ethanesulfonate; S,S-Dimethyl-beta-propiothetin; 3-(Methylthio)propanoate; Dimethyl sulfone; Dimethyl sulfoxide; Methanesulfonic acid; Alkanesulfonate; S-Sulfanylglutathione; Polysulfide; 3-(Methylthio)propanoyl-CoA; 3-(Methylthio)acryloyl-CoA

Modules complete in this genome:
- Cysteine biosynthesis, serine => cysteine (M00021)
